One subsystem of 1343.0 (lanl/friendlyNets), a genome-scale metabolic model of Streptococcus vestibularis: 3 reactions and 1 gene.
The model file names no subsystems; reactions are grouped by the subsystem or pathway that their identifiers have in BiGG, VMH, KEGG or MetaCyc, so a group may be only a fragment of its pathway.

1. sn-Glycerol-3-phosphate:NADP+ 2-oxidoreductase, EC 1.1.1.94
   NADP + Glycerol-3-phosphate <-> Glycerone-phosphate + NADPH + H+  (cytosol)
   Genes: VED89590.1

2. sn-Glycerol-3-phosphate:NAD+ 2-oxidoreductase, EC 1.1.1.8, 1.1.1.94
   NAD + Glycerol-3-phosphate <-> NADH + H+ + Glycerone-phosphate  (cytosol)
   Genes: VED89590.1

3. CTP:sn-glycerol-3-phosphate cytidylyltransferase, EC 2.7.7.39
   CTP + Glycerol-3-phosphate -> PPi + CDPglycerol  (cytosol)

Subsystem: Glycerophospholipid metabolism